Cardiolipin Biosynthesis CL(a-13:0/21:0/a-21:0/i-22:0) (SMP0252934)

Organism: Homo sapiens
Category: Metabolite Pathway / Metabolic

Description:
Cardiolipin (CL) is an important component of the inner mitochondrial membrane where it constitutes about 20% of the total lipid composition. It is essential for the optimal function of numerous enzymes that are involved in mitochondrial energy metabolism (Wikipedia). Cardiolipin biosynthesis occurs mainly in the mitochondria, but there also exists an alternative synthesis route for CDP-diacylglycerol that takes place in the endoplasmic reticulum. This second route may supplement this pathway. All membrane-localized enzymes are coloured dark green in the image. First, dihydroxyacetone phosphate (or glycerone phosphate) from glycolysis is used by the cytosolic enzyme glycerol-3-phosphate dehydrogenase [NAD(+)] to synthesize sn-glycerol 3-phosphate. Second, the mitochondrial outer membrane enzyme glycerol-3-phosphate acyltransferase esterifies an acyl-group to the sn-1 position of sn-glycerol 3-phosphate to form 1-acyl-sn-glycerol 3-phosphate (lysophosphatidic acid or LPA). Third, the enzyme 1-acyl-sn-glycerol-3-phosphate acyltransferase converts LPA into phosphatidic acid (PA or 1,2-diacyl-sn-glycerol 3-phosphate) by esterifying an acyl-group to the sn-2 position of the glycerol backbone. PA is then transferred to the inner mitochondrial membrane to continue cardiolipin synthesis. Fourth, magnesium-dependent phosphatidate cytidylyltransferase catalyzes the conversion of PA into CDP-diacylglycerol. Fifth, CDP-diacylglycerol--glycerol-3-phosphate 3-phosphatidyltransferase synthesizes phosphatidylglycerophosphate (PGP). Sixth, phosphatidylglycerophosphatase and protein-tyrosine phosphatase dephosphorylates PGP to form phosphatidylglycerol (PG). Last, cardiolipin synthase catalyzes the synthesis of cardiolipin by transferring a phosphatidyl group from a second CDP-diacylglycerol to PG. It requires a divalent metal cation cofactor.

Reactions among these elements:
1. Dihydroxyacetone phosphate + NADH => Glycerol 3-phosphate + NAD; enzyme: Glycerol-3-phosphate dehydrogenase [NAD(+)], cytoplasmic (GPD1)
2. Anteisotridecanoyl-CoA + Glycerol 3-phosphate => Coenzyme A + LysoPA(a-13:0/0:0); enzyme: Glycerol-3-phosphate acyltransferase (GPAM)

Proteins:
Glycerol-3-phosphate dehydrogenase [NAD(+)], cytoplasmic (GPD1, P21695); 1-Acyl-sn-glycerol-3-phosphate acyltransferase epsilon (AGPAT5, Q9NUQ2); Phosphatidate cytidylyltransferase 2 (CDS2, O95674); CDP-diacylglycerol--glycerol-3-phosphate 3-phosphatidyltransferase, mitochondrial (PGS1, Q32NB8); Phosphatidylglycerophosphatase and protein-tyrosine phosphatase 1 (PTPMT1, Q8WUK0); Cardiolipin synthase (CRLS1, Q9UJA2); Glycerol-3-phosphate acyltransferase

Genes in the diagram:
GPAM

Metabolites:
Anteisotridecanoyl-CoA; CDP-DG(a-21:0/i-22:0); Coenzyme A; Cytidine monophosphate; Cytidine triphosphate; Dihydroxyacetone phosphate; Glycerol 3-phosphate; Heneicosanoyl-CoA; Hydrogen Ion; LysoPA(a-13:0/0:0); NAD; NADH; PG(16:0/16:0); Phosphate; Pyrophosphate; Water

References:
PMID 16678169, PMID 21173190, PMID 22409430, PMID 16460752, PMID 24549054, PMID 7772607, PMID 14702039, PMID 17974005